One subsystem of mit1002_rast_omegga.mdl.all_sequential_gf_bio1 (wosnat/alteromonas_curation_feb2025), a genome-scale metabolic model of an organism or community that the file does not name: 21 reactions and 15 genes.
The model file names no subsystems; reactions are grouped by the subsystem or pathway that their identifiers have in BiGG, VMH, KEGG or MetaCyc, so a group may be only a fragment of its pathway.

reaction | equation | compartment | EC | gene rule | PMID
Proline dehydrogenase | FAD + L-Proline <-> FADH2 + 1-Pyrroline-5-carboxylate | cytosol | 1.5.99.8 | 617_gene | -
L-Proline:NADP+ 5-oxidoreductase | NADP + L-Proline <-> NADPH + 2 H+ + 1-Pyrroline-5-carboxylate | cytosol | 1.5.1.2 | 2959_gene | -
L-Proline:NAD+ 5-oxidoreductase | NAD + L-Proline <-> NADH + 2 H+ + 1-Pyrroline-5-carboxylate | cytosol | 1.5.1.2 | 2959_gene | -
4-Guanidinobutanamide amidohydrolase | H2O + 4-Guanidinobutanamide -> NH3 + 4-Guanidinobutanoate | cytosol | 3.5.1.4 | 3639_gene | -
succinyl-CoA:L-arginine N2-succinyltransferase | L-Arginine + Succinyl-CoA -> CoA + H+ + N2-Succinyl-L-arginine | cytosol | 2.3.1.109 | 2414_gene | -
N-succinyl-L-glutamate amidohydrolase | H2O + N-Succinyl-L-glutamate <-> L-Glutamate + Succinate | cytosol | 3.5.1.96 | 1475_gene | -
ATP:L-glutamate 5-phosphotransferase | ATP + L-Glutamate -> ADP + L-Glutamyl 5-phosphate | cytosol | 2.7.2.11 | 1806_gene | -
L-glutamate-5-semialdehyde:NADP+ 5-oxidoreductase (phosphorylating) | NADPH + H+ + L-Glutamyl 5-phosphate -> NADP + Phosphate + L-Glutamate5-semialdehyde | cytosol | 1.2.1.41 | 1807_gene | -
L-Glutamate 5-semialdehyde:NAD+ oxidoreductase | H2O + NAD + L-Glutamate5-semialdehyde -> NADH + L-Glutamate + 2 H+ | cytosol | 1.5.1.12, 1.2.1.88 | 617_gene | -
Acetyl-CoA:L-glutamate N-acetyltransferase | Acetyl-CoA + L-Glutamate -> CoA + H+ + N-Acetyl-L-glutamate | cytosol | 2.3.1.1 | 2496_gene and 1352_gene and 3042_gene and 967_gene | -
L-Ornithine:2-oxo-acid aminotransferase | L-Glutamate + L-Glutamate5-semialdehyde -> 2-Oxoglutarate + Ornithine | cytosol | 2.6.1.13 | - | -
L-ornithine carboxy-lyase (putrescine-forming) | Ornithine + H+ -> CO2 + Putrescine | cytosol | 4.1.1.17 | - | -
carboxyspermidine:NADP+ oxidoreductase | NADPH + H+ + Putrescine + L-Aspartate4-semialdehyde <-> H2O + NADP + (2S)-2-amino-5-[(3-aminopropyl)amino]pentanoate | cytosol | 1.5.1.43, 1.5.1.- | 3004_gene | -
carboxyspermidine carboxy-lyase (spermidine-forming) | H+ + (2S)-2-amino-5-[(3-aminopropyl)amino]pentanoate -> CO2 + Spermidine | cytosol | 4.1.1.96, 4.1.1.- | 3005_gene | -
Carbamoyl-phosphate:L-ornithine carbamoyltransferase | Ornithine + Carbamoylphosphate -> Phosphate + H+ + Citrulline | cytosol | 2.1.3.3 | - | -
L-glutamate 5-semialdehyde dehydratase (spontaneous) | L-Glutamate5-semialdehyde -> H2O + H+ + 1-Pyrroline-5-carboxylate | cytosol | - | - | -
4-Aminobutyraldehyde:NAD+ oxidoreductase | H2O + NADP + 4-Aminobutanal -> NADPH + 2 H+ + GABA | cytosol | 1.2.1.3 | 517_gene | -
4-aminobutanal:NAD+ 1-oxidoreductase | H2O + NAD + 4-Aminobutanal -> NADH + 2 H+ + GABA | cytosol | 1.2.1.19, 1.2.1.3, 1.2.1.- | 517_gene | -
Agmatine iminohydrolase | H2O + Agmatine -> NH3 + N-Carbamoylputrescine | cytosol | 3.5.3.12 | 3638_gene | -
N-Carbamoylputrescine amidohydrolase | H2O + 2 H+ + N-Carbamoylputrescine -> CO2 + NH3 + Putrescine | cytosol | 3.5.1.53 | 3639_gene | -
rxn05129 | Phosphocreatine -> Phosphate + Creatinine | cytosol | - | - | -

Genes: 1806_gene, 2496_gene, 1352_gene, 3042_gene, 967_gene, 617_gene, 3639_gene, 2414_gene, 2959_gene, 1475_gene, 517_gene, 1807_gene, 3638_gene, 3005_gene, 3004_gene

Subsystem: Arginine and proline metabolism